One subsystem of 1262822.0 (lanl/friendlyNets), a genome-scale metabolic model of Clostridium sp. CAG:571: 6 reactions and 2 genes.
The model file names no subsystems; reactions are grouped by the subsystem or pathway that their identifiers have in BiGG, VMH, KEGG or MetaCyc, so a group may be only a fragment of its pathway.

1. 5,10-methylenetetrahydrofolate:NADP+ oxidoreductase, EC 1.5.1.5
   5-10-Methylenetetrahydrofolate + NADP <=> 5-10-Methenyltetrahydrofolate + NADPH  (cytosol)
   Genes: CDA16670.1

2. 5,10-Methenyltetrahydrofolate 5-hydrolase(decyclizing), EC 3.5.4.9
   H2O + 5-10-Methenyltetrahydrofolate <=> 10-Formyltetrahydrofolate + H+  (cytosol)
   Genes: CDA16670.1

3. 5-methyltetrahydrofolate:NAD+ oxidoreductase, EC 1.5.1.20
   NADH + H+ + 5-10-Methylenetetrahydrofolate => NAD + 5-Methyltetrahydrofolate  (cytosol)

4. Dihydrofolate:NADP+ oxidoreductase, EC 1.5.1.3
   Folate + NADPH + H+ => Dihydrofolate + NADP  (cytosol)

5. 5,6,7,8-Tetrahydrofolate:NADP+ oxidoreductase, EC 1.5.1.3
   NADPH + H+ + Dihydrofolate => NADP + Tetrahydrofolate  (cytosol)

6. Formate:tetrahydrofolate ligase (ADP-forming), EC 6.3.4.3
   Tetrahydrofolate + ATP + Formate => ADP + Phosphate + 10-Formyltetrahydrofolate  (cytosol)
   Genes: CDA16736.1

Genes: CDA16670.1, CDA16736.1

Subsystem: One carbon pool by folate